One subsystem of Arabidopsis_lyrata_SEED_model (dengxiao01/model_contorl), a genome-scale metabolic model of Arabidopsis lyrata: 11 reactions and 7 genes.
The model file names no subsystems; reactions are grouped by the subsystem or pathway that their identifiers have in BiGG, VMH, KEGG or MetaCyc, so a group may be only a fragment of its pathway.

reaction | equation | compartment | EC | gene rule | PMID
ATP thiamine diphosphotransferase | ATP + Thiamin → AMP + TPP + H+ | cytosol_0 | 2.7.6.2 | 470256 | -
ATP thiamine diphosphate phosphotransferase | ATP + TPP ⇌ ADP + Thiamin triphosphate | cytosol_0 | 2.7.4.15, 2.7.6.2 | unknown gene | -
Thiamin-triphosphate phosphohydrolase | H2O + Thiamin triphosphate → Phosphate + TPP + H+ | cytosol_0 | 3.6.1.28 | unknown gene | -
thiamin monophosphate phosphohydrolase | Phosphate + Thiamin ⇌ H2O + Thiamine phosphate | cytosol_0 | 3.1.3.-, 3.1.3.100, 3.1.3.2 | unknown gene | -
thiamin monophosphate phosphohydrolase d0 | Phosphate + Thiamin ⇌ H2O + Thiamine phosphate | stroma_0 | 3.1.3.-, 3.1.3.100, 3.1.3.2 | unknown gene | -
ATP:4-amino-5-hydroxymethyl-2-methylpyrimidine 5-phosphotransferase | ATP + Toxopyrimidine → ADP + H+ + 4-Amino-5-phosphomethyl-2-methylpyrimidine | stroma_0 | 2.7.1.49 | 472545 | -
ATP:4-amino-2-methyl-5-phosphomethylpyrimidine phosphotransferase | ATP + H+ + 4-Amino-5-phosphomethyl-2-methylpyrimidine ⇌ ADP + 4-Amino-2-methyl-5-diphosphomethylpyrimidine | stroma_0 | 2.7.4.7 | 472545 or 472545 | -
2 methyl 4 amino 5 hydroxymethylpyrimidine diphosphate 4 methyl 5 2 phosphoethyl thiazole 2 methyl 4 aminopyridine 5 methenyltransferase d0 | 4-Methyl-5--2-phosphoethyl-thiazole + 4-Amino-2-methyl-5-diphosphomethylpyrimidine → PPi + Thiamine phosphate | stroma_0 | 2.5.1.3 | 472545 | -
thiC gene name d0 | S-Adenosyl-L-methionine + AIR ⇌ Formate + L-Methionine + 2 H+ + CO + 4-Amino-5-phosphomethyl-2-methylpyrimidine + 5'-Deoxyadenosine | stroma_0 | 4.1.99.17 | 481876 | -
ATP:4-methyl-5-(2-hydroxyethyl)-thiazole 2-phosphotransferase | ATP + 4-Methyl-5--2-hydroxyethyl-thiazole → ADP + H+ + 4-Methyl-5--2-phosphoethyl-thiazole | cytosol_0 | 2.7.1.50 | 479932 | -
1-Deoxy-D-xylulose-5-phosphate pyruvate-lyase (carboxylating) | Pyruvate + H+ + Glyceraldehyde3-phosphate → CO2 + 1-deoxy-D-xylulose5-phosphate | stroma_0 | 2.2.1.7 | 479668 or 493326 or 940612 | -

Subsystem: Thiamine metabolism